Pyrimidine metabolism in Pseudomonas syringae pv. tomato str. DC3000
Subsystem of KBase model GCF_000007805.1, a genome-scale metabolic model of Pseudomonas syringae pv. tomato str. DC3000. It holds 35 reactions and 36 genes.
The model file names no subsystems; reactions are grouped by the subsystem or pathway that their identifiers have in BiGG, VMH, KEGG or MetaCyc, so a group may be only a fragment of its pathway.

reaction | equation | compartment | EC | gene rule | PMID
rxn00364_c0: ATP:CMP phosphotransferase | ATP + CMP + H+ <=> ADP + CDP | cytosol | 2.7.4.14, 2.7.4.25 | cmk | -
rxn06076_c0: 2'-Deoxycytidine diphosphate:oxidized-thioredoxin 2'-oxidoreductase | CDP + trdrd => H2O + dCDP + trdox | cytosol | 1.17.4.1 | PSPTO_RS08695 or PSPTO_RS08735 | -
rxn01673_c0: ATP:dCDP phosphotransferase | ATP + dCDP <=> ADP + dCTP | cytosol | 2.7.4.6 | ndk | -
rxn01672_c0: dCTP aminohydrolase | H2O + H+ + dCTP => NH3 + dUTP | cytosol | 3.5.4.13 | dcd | -
rxn01678_c0: ATP:dUDP phosphotransferase | ATP + dUDP <=> ADP + dUTP | cytosol | 2.7.4.6 | ndk | -
rxn01519_c0: dUTP nucleotidohydrolase | H2O + dUTP => PPi + 2 H+ + dUMP | cytosol | 3.6.1.19, 3.6.1.23 | dut | -
rxn01521_c0: 2'-Deoxyuridine 5'-monophosphate phosphohydrolase | H2O + dUMP => Phosphate + Deoxyuridine | cytosol | 3.1.3.5 | (PSPTO_RS15755 and PSPTO_RS11810) or surE | -
rxn01520_c0: 5,10-Methylenetetrahydrofolate:dUMP C-methyltransferase | 5-10-Methylenetetrahydrofolate + dUMP => dTMP + Dihydrofolate | cytosol | 2.1.1.45 | PSPTO_RS27295 | -
rxn01145_c0: Thymidylate 5'-phosphohydrolase | H2O + dTMP => Phosphate + Thymidine | cytosol | 3.1.3.35, 3.1.3.5 | PSPTO_RS15755 and PSPTO_RS11810 | -
rxn01146_c0: thymidine:phosphate deoxy-alpha-D-ribosyltransferase | Phosphate + Thymidine <=> Thymine + deoxyribose-1-phosphate | cytosol | 2.4.2.2, 2.4.2.4 | PSPTO_RS05010 | -
rxn01513_c0: ATP:dTMP phosphotransferase | ATP + H+ + dTMP <=> ADP + dTDP | cytosol | 2.7.4.12, 2.7.4.13, 2.7.4.9 | tmk | -
rxn01512_c0: ATP:dTDP phosphotransferase | ATP + dTDP <=> ADP + TTP | cytosol | 2.7.4.6 | ndk | -
rxn01219_c0: ATP:dCMP phosphotransferase | ATP + H+ + dCMP <=> ADP + dCDP | cytosol | 2.7.4.14, 2.7.4.25 | cmk | -
rxn05289_c0: NADPH:oxidized-thioredoxin oxidoreductase | NADPH + H+ + trdox <=> NADP + trdrd | cytosol | 1.6.4.5, 1.8.1.9 | trxB and PSPTO_RS20235 | -
rxn06075_c0: 2'-Deoxyuridine 5'-diphosphate:oxidized-thioredoxin 2'-oxidoreductase | UDP + trdrd => H2O + dUDP + trdox | cytosol | 1.17.4.1 | PSPTO_RS08695 or PSPTO_RS08735 | -
rxn00409_c0: ATP:CDP phosphotransferase | ATP + CDP <=> ADP + CTP | cytosol | 2.7.4.6 | ndk | -
rxn00410_c0: UTP:ammonia ligase(ADP-forming) | ATP + NH3 + UTP <=> ADP + Phosphate + CTP + 2 H+ | cytosol | 6.3.4.2 | PSPTO_RS17905 and pyrG | -
rxn00407_c0: CTP aminohydrolase | H2O + CTP + H+ => NH3 + UTP | cytosol | 3.5.4.13 | dcd | -
rxn00412_c0: UTP:L-glutamine amido-ligase (ADP-forming) | H2O + ATP + L-Glutamine + UTP => ADP + Phosphate + L-Glutamate + CTP + 2 H+ | cytosol | 6.3.4.2 | PSPTO_RS17905 and pyrG | -
rxn00117_c0: ATP:UDP phosphotransferase | ATP + UDP <=> ADP + UTP | cytosol | 2.7.4.6 | ndk | -
rxn01218_c0: 2'-Deoxycytidine 5'-monophosphate phosphohydrolase | H2O + dCMP => Phosphate + Deoxycytidine | cytosol | 3.1.3.-, 3.1.3.5 | PSPTO_RS15755 and PSPTO_RS11810 | -
rxn00717_c0: Cytosine aminohydrolase | H2O + H+ + Cytosine => NH3 + Uracil | cytosol | 3.5.4.1 | PSPTO_RS08375 | -
rxn00776_c0: uracil hydro-lyase (adding D-ribose 5-phosphate;pseudouridine-5'-phosphate-forming) | Uracil + ribose-5-phosphate => H2O + Pseudouridine 5'-phosphate | cytosol | 3.2.-.-, 4.2.1.70 | (truA and truB and PSPTO_RS20860) or (PSPTO_RS24805 and rluC and PSPTO_RS20075 and rluD and rluB and PSPTO_RS22000) | -
rxn00711_c0: UMP:diphosphate phospho-alpha-D-ribosyltransferase | Uracil + PRPP => PPi + H+ + UMP | cytosol | 2.4.2.9 | upp and pyrR | -
rxn00708_c0: Uridine 5'-monophosphate phosphohydrolase | H2O + UMP => Phosphate + Uridine | cytosol | 3.1.3.5 | PSPTO_RS15755 and PSPTO_RS11810 | -
rxn00119_c0: ATP:UMP phosphotransferase | ATP + H+ + UMP => ADP + UDP | cytosol | 2.7.4.14, 2.7.4.22, 2.7.4.4 | - | -
rxn01362_c0: Orotidine-5'-phosphate:diphosphate phospho-alpha-D-ribosyl-transferase | PRPP + Orotate => PPi + H+ + Orotidylic acid | cytosol | 2.4.2.10 | pyrE | -
rxn00710_c0: orotidine-5'-phosphate carboxy-lyase (UMP-forming) | H+ + Orotidylic acid => CO2 + UMP | cytosol | 4.1.1.23 | pyrF | -
rxn01465_c0: (S)-Dihydroorotate amidohydrolase | H2O + S-Dihydroorotate <=> H+ + N-Carbamoyl-L-aspartate | cytosol | 3.5.2.3 | PSPTO_RS26075 and pyrC | -
rxn00363_c0: Cytidine-5'-monophosphate phosphohydrolase | H2O + CMP => Phosphate + Cytidine | cytosol | 3.1.3.5, 3.1.3.91 | PSPTO_RS15755 and PSPTO_RS11810 | -
rxn00707_c0: ITP:cytidine 5'-phosphotransferase | ITP + Cytidine <=> CMP + H+ + IDP | cytosol | 2.7.1.48 | cmk | -
rxn01025_c0: 5-Methylcytosine aminohydrolase | H2O + H+ + 5-Methylcytosine => NH3 + Thymine | cytosol | 3.5.4.1 | PSPTO_RS08375 | -
rxn00714_c0: P1,P4-bis(5'-uridyl)-tetraphosphate uridylohydrolase | H2O + UppppU => UTP + H+ + UMP | cytosol | 3.6.1.17 | PSPTO_RS03145 | -
rxn00414_c0: hydrogen-carbonate:L-glutamine amido-ligase (ADP-forming, carbamate-phosphorylating) | H2O + 2 ATP + L-Glutamine + H2CO3 => 2 ADP + Phosphate + L-Glutamate + 2 H+ + Carbamoylphosphate | cytosol | 6.3.5.5 | carA and carB | -
rxn01018_c0: Carbamoyl-phosphate:L-aspartate carbamoyltransferase | L-Aspartate + Carbamoylphosphate => Phosphate + H+ + N-Carbamoyl-L-aspartate | cytosol | 2.1.3.2 | PSPTO_RS26070 | -

Genes: cmk, ndk, PSPTO_RS15755, PSPTO_RS11810, pyrF, PSPTO_RS08375, pyrE, PSPTO_RS26075, pyrC, PSPTO_RS05010, truA, truB, PSPTO_RS20860, PSPTO_RS24805, rluC, PSPTO_RS20075, rluD, rluB, PSPTO_RS22000, upp, pyrR, PSPTO_RS17905, pyrG, PSPTO_RS26070, PSPTO_RS03145, dcd, carA, carB, PSPTO_RS08695, PSPTO_RS08735, surE, dut, tmk, trxB, PSPTO_RS20235, PSPTO_RS27295